One subsystem of 1249655.3 (emmamglass/PATHGENN), a genome-scale metabolic model of Ehrlichia chaffeensis str. Saint Vincent: 3 reactions and 5 genes.
The model file names no subsystems; reactions are grouped by the subsystem or pathway that their identifiers have in BiGG, VMH, KEGG or MetaCyc, so a group may be only a fragment of its pathway.
Gene identifiers with a prefix, such as ech:ECH_0509, appear to be sequence matches in KEGG and can belong to other species.

reaction | equation | compartment | EC | gene rule | PMID
Aminomethyltransferase | Glycine + Tetrahydrofolate + NAD ⇌ NH3 + 5-10-Methylenetetrahydrofolate + NADH + CO2 | cytosol | 1.4.4.2, 1.8.1.4, 2.1.2.10 | ech:ECH_0509 or ech:ECH_0992 or mym:A176_000558 | -
Phosphoglycolate Phosphatase, Glyoxysomal | 2-Phosphoglycolate + H2O → Glycolate + Phosphate | cytosol | 3.1.3.18 | ech:ECH_0332 | -
Nad+ Oxidoreductase | NAD + Formate → NADH + CO2 | cytosol | 1.17.1.9, 1.2.1.2 | hyl:LPB072_06730 | -

Subsystem: Glyoxylate and dicarboxylate metabolism